One subsystem of The Consensus Genome-Scale Metabolic Model of Yeast (hongzhonglu/digital_cell_course), a genome-scale metabolic model of Saccharomyces cerevisiae S288C: 372 reactions and 24 genes (part 3 of 3).

reaction | equation | compartment | EC | gene rule | PMID
CL synthase (1-18:0, 2-16:1, 3-16:0, 4-16:1), mitochondrial membrane | CDP-diacylglycerol (1-18:0, 2-16:1) + phosphatidylglycerol (1-16:0, 2-16:1) => 2 H+ + CMP + cardiolipin (1-18:0, 2-16:1, 3-16:0, 4-16:1) | mitochondrial membrane | 2.7.8.41 | CRD1 [YDL142C] | 22345606
CL synthase (1-18:1, 2-16:1, 3-16:0, 4-16:1), mitochondrial membrane | CDP-diacylglycerol (1-18:1, 2-16:1) + phosphatidylglycerol (1-16:0, 2-16:1) => 2 H+ + CMP + cardiolipin (1-18:1, 2-16:1, 3-16:0, 4-16:1) | mitochondrial membrane | 2.7.8.41 | CRD1 [YDL142C] | 22345606
CL synthase (1-16:0, 2-18:1, 3-16:0, 4-16:1), mitochondrial membrane | CDP-diacylglycerol (1-16:0, 2-18:1) + phosphatidylglycerol (1-16:0, 2-16:1) => 2 H+ + CMP + cardiolipin (1-16:0, 2-18:1, 3-16:0, 4-16:1) | mitochondrial membrane | 2.7.8.41 | CRD1 [YDL142C] | 22345606
CL synthase (1-16:1, 2-18:1, 3-16:0, 4-16:1), mitochondrial membrane | CDP-diacylglycerol (1-16:1, 2-18:1) + phosphatidylglycerol (1-16:0, 2-16:1) => 2 H+ + CMP + cardiolipin (1-16:1, 2-18:1, 3-16:0, 4-16:1) | mitochondrial membrane | 2.7.8.41 | CRD1 [YDL142C] | 22345606
PG phospholipase C (1-16:0, 2-16:1), mitochondrial membrane | H2O + phosphatidylglycerol (1-16:0, 2-16:1) => 2 H+ + glycerol 3-phosphate + diglyceride (1-16:0, 2-16:1) | mitochondrial membrane | 3.1.4.- | PGC1 [YPL206C] | 22345606
CL synthase (1-16:0, 2-16:1, 3-16:1, 4-16:1), mitochondrial membrane | CDP-diacylglycerol (1-16:0, 2-16:1) + phosphatidylglycerol (1-16:1, 2-16:1) => 2 H+ + CMP + cardiolipin (1-16:0, 2-16:1, 3-16:1, 4-16:1) | mitochondrial membrane | 2.7.8.41 | CRD1 [YDL142C] | 22345606
CL synthase (1-16:0, 2-16:1, 3-18:0, 4-16:1), mitochondrial membrane | CDP-diacylglycerol (1-16:0, 2-16:1) + phosphatidylglycerol (1-18:0, 2-16:1) => 2 H+ + CMP + cardiolipin (1-16:0, 2-16:1, 3-18:0, 4-16:1) | mitochondrial membrane | 2.7.8.41 | CRD1 [YDL142C] | 22345606
CL synthase (1-16:0, 2-16:1, 3-18:1, 4-16:1), mitochondrial membrane | CDP-diacylglycerol (1-16:0, 2-16:1) + phosphatidylglycerol (1-18:1, 2-16:1) => 2 H+ + CMP + cardiolipin (1-16:0, 2-16:1, 3-18:1, 4-16:1) | mitochondrial membrane | 2.7.8.41 | CRD1 [YDL142C] | 22345606
CL synthase (1-16:0, 2-16:1, 3-16:0, 4-18:1), mitochondrial membrane | CDP-diacylglycerol (1-16:0, 2-16:1) + phosphatidylglycerol (1-16:0, 2-18:1) => 2 H+ + CMP + cardiolipin (1-16:0, 2-16:1, 3-16:0, 4-18:1) | mitochondrial membrane | 2.7.8.41 | CRD1 [YDL142C] | 22345606
CL synthase (1-16:0, 2-16:1, 3-16:1, 4-18:1), mitochondrial membrane | CDP-diacylglycerol (1-16:0, 2-16:1) + phosphatidylglycerol (1-16:1, 2-18:1) => 2 H+ + CMP + cardiolipin (1-16:0, 2-16:1, 3-16:1, 4-18:1) | mitochondrial membrane | 2.7.8.41 | CRD1 [YDL142C] | 22345606
CDP-diacylglycerol synthase (1-16:0, 2-18:1), mitochondrial membrane | CTP + H+ + phosphatidate (1-16:0, 2-18:1) <=> diphosphate + CDP-diacylglycerol (1-16:0, 2-18:1) | mitochondrial membrane | 2.7.7.41 | CDS1 [YBR029C] | 22345606
CL synthase (1-16:0, 2-18:1, 3-16:1, 4-16:1), mitochondrial membrane | CDP-diacylglycerol (1-16:0, 2-18:1) + phosphatidylglycerol (1-16:1, 2-16:1) => 2 H+ + CMP + cardiolipin (1-16:0, 2-18:1, 3-16:1, 4-16:1) | mitochondrial membrane | 2.7.8.41 | CRD1 [YDL142C] | 22345606
CL synthase (1-16:0, 2-18:1, 3-18:0, 4-16:1), mitochondrial membrane | CDP-diacylglycerol (1-16:0, 2-18:1) + phosphatidylglycerol (1-18:0, 2-16:1) => 2 H+ + CMP + cardiolipin (1-16:0, 2-18:1, 3-18:0, 4-16:1) | mitochondrial membrane | 2.7.8.41 | CRD1 [YDL142C] | 22345606
CL synthase (1-16:0, 2-18:1, 3-18:1, 4-16:1), mitochondrial membrane | CDP-diacylglycerol (1-16:0, 2-18:1) + phosphatidylglycerol (1-18:1, 2-16:1) => 2 H+ + CMP + cardiolipin (1-16:0, 2-18:1, 3-18:1, 4-16:1) | mitochondrial membrane | 2.7.8.41 | CRD1 [YDL142C] | 22345606
CL synthase (1-16:0, 2-18:1, 3-16:0, 4-18:1), mitochondrial membrane | CDP-diacylglycerol (1-16:0, 2-18:1) + phosphatidylglycerol (1-16:0, 2-18:1) => 2 H+ + CMP + cardiolipin (1-16:0, 2-18:1, 3-16:0, 4-18:1) | mitochondrial membrane | 2.7.8.41 | CRD1 [YDL142C] | 22345606
CL synthase (1-16:0, 2-18:1, 3-16:1, 4-18:1), mitochondrial membrane | CDP-diacylglycerol (1-16:0, 2-18:1) + phosphatidylglycerol (1-16:1, 2-18:1) => 2 H+ + CMP + cardiolipin (1-16:0, 2-18:1, 3-16:1, 4-18:1) | mitochondrial membrane | 2.7.8.41 | CRD1 [YDL142C] | 22345606
lysoPI acyltransferase (1-18:0, 2-16:1), ER membrane | stearoyl-CoA + sn-2-acyl-1-lysophosphatidylinositol (16:1) <=> CoA + 1-phosphatidyl-1D-myo-inositol (1-18:0, 2-16:1) | endoplasmic reticulum membrane | 2.3.-.- | CST26 [YBR042C] | 22345606
lysoPI acyltransferase (1-18:0, 2-18:1), ER membrane | stearoyl-CoA + sn-2-acyl-1-lysophosphatidylinositol (18:1) <=> CoA + 1-phosphatidyl-1D-myo-inositol (1-18:0, 2-18:1) | endoplasmic reticulum membrane | 2.3.-.- | CST26 [YBR042C] | 22345606
PS decarboxylase (1-16:0, 2-16:1), Golgi membrane | phosphatidyl-L-serine (1-16:0, 2-16:1) => CO2 + phosphatidylethanolamine (1-16:0, 2-16:1) | Golgi membrane | 4.1.1.65 | PSD2 [YGR170W] | 22345606
PS decarboxylase (1-16:1, 2-16:1), Golgi membrane | phosphatidyl-L-serine (1-16:1, 2-16:1) => CO2 + phosphatidylethanolamine (1-16:1, 2-16:1) | Golgi membrane | 4.1.1.65 | PSD2 [YGR170W] | 22345606
PS decarboxylase (1-18:0, 2-16:1), Golgi membrane | phosphatidyl-L-serine (1-18:0, 2-16:1) => CO2 + phosphatidylethanolamine (1-18:0, 2-16:1) | Golgi membrane | 4.1.1.65 | PSD2 [YGR170W] | 22345606
PS decarboxylase (1-18:1, 2-16:1), Golgi membrane | phosphatidyl-L-serine (1-18:1, 2-16:1) => CO2 + phosphatidylethanolamine (1-18:1, 2-16:1) | Golgi membrane | 4.1.1.65 | PSD2 [YGR170W] | 22345606
PS decarboxylase (1-16:0, 2-18:1), Golgi membrane | phosphatidyl-L-serine (1-16:0, 2-18:1) => CO2 + phosphatidylethanolamine (1-16:0, 2-18:1) | Golgi membrane | 4.1.1.65 | PSD2 [YGR170W] | 22345606
PS decarboxylase (1-16:1, 2-18:1), Golgi membrane | phosphatidyl-L-serine (1-16:1, 2-18:1) => CO2 + phosphatidylethanolamine (1-16:1, 2-18:1) | Golgi membrane | 4.1.1.65 | PSD2 [YGR170W] | 22345606
PS decarboxylase (1-18:0, 2-18:1), Golgi membrane | phosphatidyl-L-serine (1-18:0, 2-18:1) => CO2 + phosphatidylethanolamine (1-18:0, 2-18:1) | Golgi membrane | 4.1.1.65 | PSD2 [YGR170W] | 22345606
PS decarboxylase (1-18:1, 2-18:1), Golgi membrane | phosphatidyl-L-serine (1-18:1, 2-18:1) => CO2 + phosphatidylethanolamine (1-18:1, 2-18:1) | Golgi membrane | 4.1.1.65 | PSD2 [YGR170W] | 22345606
PS decarboxylase (1-16:0, 2-16:1), vacuolar membrane | phosphatidyl-L-serine (1-16:0, 2-16:1) => CO2 + phosphatidylethanolamine (1-16:0, 2-16:1) | vacuolar membrane | 4.1.1.65 | PSD2 [YGR170W] | 22345606
PS decarboxylase (1-16:1, 2-16:1), vacuolar membrane | phosphatidyl-L-serine (1-16:1, 2-16:1) => CO2 + phosphatidylethanolamine (1-16:1, 2-16:1) | vacuolar membrane | 4.1.1.65 | PSD2 [YGR170W] | 22345606
PS decarboxylase (1-18:0, 2-16:1), vacuolar membrane | phosphatidyl-L-serine (1-18:0, 2-16:1) => CO2 + phosphatidylethanolamine (1-18:0, 2-16:1) | vacuolar membrane | 4.1.1.65 | PSD2 [YGR170W] | 22345606
PS decarboxylase (1-18:1, 2-16:1), vacuolar membrane | phosphatidyl-L-serine (1-18:1, 2-16:1) => CO2 + phosphatidylethanolamine (1-18:1, 2-16:1) | vacuolar membrane | 4.1.1.65 | PSD2 [YGR170W] | 22345606
PS decarboxylase (1-16:0, 2-18:1), vacuolar membrane | phosphatidyl-L-serine (1-16:0, 2-18:1) => CO2 + phosphatidylethanolamine (1-16:0, 2-18:1) | vacuolar membrane | 4.1.1.65 | PSD2 [YGR170W] | 22345606
PS decarboxylase (1-16:1, 2-18:1), vacuolar membrane | phosphatidyl-L-serine (1-16:1, 2-18:1) => CO2 + phosphatidylethanolamine (1-16:1, 2-18:1) | vacuolar membrane | 4.1.1.65 | PSD2 [YGR170W] | 22345606
PS decarboxylase (1-18:0, 2-18:1), vacuolar membrane | phosphatidyl-L-serine (1-18:0, 2-18:1) => CO2 + phosphatidylethanolamine (1-18:0, 2-18:1) | vacuolar membrane | 4.1.1.65 | PSD2 [YGR170W] | 22345606
PS decarboxylase (1-18:1, 2-18:1), vacuolar membrane | phosphatidyl-L-serine (1-18:1, 2-18:1) => CO2 + phosphatidylethanolamine (1-18:1, 2-18:1) | vacuolar membrane | 4.1.1.65 | PSD2 [YGR170W] | 22345606
ethanolaminephosphotransferase (1-16:0, 2-16:1), ER membrane | diglyceride (1-16:0, 2-16:1) + CDP-ethanolamine => H+ + CMP + phosphatidylethanolamine (1-16:0, 2-16:1) | endoplasmic reticulum membrane | 2.7.8.1, 2.7.8.2 | EPT1 [YHR123W] | 22345606
PE methyltransferase (1-16:0, 2-16:1), ER membrane | phosphatidylethanolamine (1-16:0, 2-16:1) + S-adenosyl-L-methionine => H+ + S-adenosyl-L-homocysteine + phosphatidyl-N-methylethanolamine (1-16:0, 2-16:1) | endoplasmic reticulum membrane | 2.1.1.17, 2.1.1.71 | CHO2 [YGR157W] or OPI3 [YJR073C] | 22345606
phosphatidyl-N-methylethanolamine methyltransferase (1-16:0, 2-16:1), ER membrane | S-adenosyl-L-methionine + phosphatidyl-N-methylethanolamine (1-16:0, 2-16:1) => H+ + S-adenosyl-L-homocysteine + phosphatidyl-N,N-dimethylethanolamine (1-16:0, 2-16:1) | endoplasmic reticulum membrane | 2.1.1.17, 2.1.1.71 | OPI3 [YJR073C] | 22345606
phosphatidyl-N,N-dimethylethanolamine methyltransferase (1-16:0, 2-16:1), ER membrane | S-adenosyl-L-methionine + phosphatidyl-N,N-dimethylethanolamine (1-16:0, 2-16:1) => H+ + S-adenosyl-L-homocysteine + phosphatidylcholine (1-16:0, 2-16:1) | endoplasmic reticulum membrane | 2.1.1.17, 2.1.1.71 | OPI3 [YJR073C] | 22345606
ethanolaminephosphotransferase (1-16:1, 2-16:1), ER membrane | diglyceride (1-16:1, 2-16:1) + CDP-ethanolamine => H+ + CMP + phosphatidylethanolamine (1-16:1, 2-16:1) | endoplasmic reticulum membrane | 2.7.8.1, 2.7.8.2 | EPT1 [YHR123W] | 22345606
PE methyltransferase (1-16:1, 2-16:1), ER membrane | S-adenosyl-L-methionine + phosphatidylethanolamine (1-16:1, 2-16:1) => H+ + S-adenosyl-L-homocysteine + phosphatidyl-N-methylethanolamine (1-16:1, 2-16:1) | endoplasmic reticulum membrane | 2.1.1.17, 2.1.1.71 | CHO2 [YGR157W] or OPI3 [YJR073C] | 22345606
ethanolaminephosphotransferase (1-18:0, 2-16:1), ER membrane | diglyceride (1-18:0, 2-16:1) + CDP-ethanolamine => H+ + CMP + phosphatidylethanolamine (1-18:0, 2-16:1) | endoplasmic reticulum membrane | 2.7.8.1, 2.7.8.2 | EPT1 [YHR123W] | 22345606
PE methyltransferase (1-18:0, 2-16:1), ER membrane | S-adenosyl-L-methionine + phosphatidylethanolamine (1-18:0, 2-16:1) => H+ + S-adenosyl-L-homocysteine + phosphatidyl-N-methylethanolamine (1-18:0, 2-16:1) | endoplasmic reticulum membrane | 2.1.1.17, 2.1.1.71 | CHO2 [YGR157W] or OPI3 [YJR073C] | 22345606
phosphatidyl-N-methylethanolamine methyltransferase (1-18:0, 2-16:1), ER membrane | S-adenosyl-L-methionine + phosphatidyl-N-methylethanolamine (1-18:0, 2-16:1) => H+ + S-adenosyl-L-homocysteine + phosphatidyl-N,N-dimethylethanolamine (1-18:0, 2-16:1) | endoplasmic reticulum membrane | 2.1.1.17, 2.1.1.71 | OPI3 [YJR073C] | 22345606
phosphatidyl-N,N-dimethylethanolamine methyltransferase (1-18:0, 2-16:1), ER membrane | S-adenosyl-L-methionine + phosphatidyl-N,N-dimethylethanolamine (1-18:0, 2-16:1) => H+ + S-adenosyl-L-homocysteine + phosphatidylcholine (1-18:0, 2-16:1) | endoplasmic reticulum membrane | 2.1.1.17, 2.1.1.71 | OPI3 [YJR073C] | 22345606
ethanolaminephosphotransferase (1-18:1, 2-16:1), ER membrane | diglyceride (1-18:1, 2-16:1) + CDP-ethanolamine => H+ + CMP + phosphatidylethanolamine (1-18:1, 2-16:1) | endoplasmic reticulum membrane | 2.7.8.1, 2.7.8.2 | EPT1 [YHR123W] | 22345606
PE methyltransferase (1-18:1, 2-16:1), ER membrane | S-adenosyl-L-methionine + phosphatidylethanolamine (1-18:1, 2-16:1) => H+ + S-adenosyl-L-homocysteine + phosphatidyl-N-methylethanolamine (1-18:1, 2-16:1) | endoplasmic reticulum membrane | 2.1.1.17, 2.1.1.71 | CHO2 [YGR157W] or OPI3 [YJR073C] | 22345606
ethanolaminephosphotransferase (1-16:0, 2-18:1), ER membrane | diglyceride (1-16:0, 2-18:1) + CDP-ethanolamine => H+ + CMP + phosphatidylethanolamine (1-16:0, 2-18:1) | endoplasmic reticulum membrane | 2.7.8.1, 2.7.8.2 | EPT1 [YHR123W] | 22345606
PE methyltransferase (1-16:0, 2-18:1), ER membrane | S-adenosyl-L-methionine + phosphatidylethanolamine (1-16:0, 2-18:1) => H+ + S-adenosyl-L-homocysteine + phosphatidyl-N-methylethanolamine (1-16:0, 2-18:1) | endoplasmic reticulum membrane | 2.1.1.17, 2.1.1.71 | CHO2 [YGR157W] or OPI3 [YJR073C] | 22345606
phosphatidyl-N-methylethanolamine methyltransferase (1-16:0, 2-18:1), ER membrane | S-adenosyl-L-methionine + phosphatidyl-N-methylethanolamine (1-16:0, 2-18:1) => H+ + S-adenosyl-L-homocysteine + phosphatidyl-N,N-dimethylethanolamine (1-16:0, 2-18:1) | endoplasmic reticulum membrane | 2.1.1.17, 2.1.1.71 | OPI3 [YJR073C] | 22345606
phosphatidyl-N,N-dimethylethanolamine methyltransferase (1-16:0, 2-18:1), ER membrane | S-adenosyl-L-methionine + phosphatidyl-N,N-dimethylethanolamine (1-16:0, 2-18:1) => H+ + S-adenosyl-L-homocysteine + phosphatidylcholine (1-16:0, 2-18:1) | endoplasmic reticulum membrane | 2.1.1.17, 2.1.1.71 | OPI3 [YJR073C] | 22345606
ethanolaminephosphotransferase (1-16:1, 2-18:1), ER membrane | diglyceride (1-16:1, 2-18:1) + CDP-ethanolamine => H+ + CMP + phosphatidylethanolamine (1-16:1, 2-18:1) | endoplasmic reticulum membrane | 2.7.8.1, 2.7.8.2 | EPT1 [YHR123W] | 22345606
PE methyltransferase (1-16:1, 2-18:1), ER membrane | S-adenosyl-L-methionine + phosphatidylethanolamine (1-16:1, 2-18:1) => H+ + S-adenosyl-L-homocysteine + phosphatidyl-N-methylethanolamine (1-16:1, 2-18:1) | endoplasmic reticulum membrane | 2.1.1.17, 2.1.1.71 | CHO2 [YGR157W] or OPI3 [YJR073C] | 22345606
phosphatidyl-N-methylethanolamine methyltransferase (1-16:1, 2-18:1), ER membrane | S-adenosyl-L-methionine + phosphatidyl-N-methylethanolamine (1-16:1, 2-18:1) => H+ + S-adenosyl-L-homocysteine + phosphatidyl-N,N-dimethylethanolamine (1-16:1, 2-18:1) | endoplasmic reticulum membrane | 2.1.1.17, 2.1.1.71 | OPI3 [YJR073C] | 22345606
phosphatidyl-N,N-dimethylethanolamine methyltransferase (1-16:1, 2-18:1), ER membrane | S-adenosyl-L-methionine + phosphatidyl-N,N-dimethylethanolamine (1-16:1, 2-18:1) => H+ + S-adenosyl-L-homocysteine + phosphatidylcholine (1-16:1, 2-18:1) | endoplasmic reticulum membrane | 2.1.1.17, 2.1.1.71 | OPI3 [YJR073C] | 22345606
ethanolaminephosphotransferase (1-18:0, 2-18:1), ER membrane | diglyceride (1-18:0, 2-18:1) + CDP-ethanolamine => H+ + CMP + phosphatidylethanolamine (1-18:0, 2-18:1) | endoplasmic reticulum membrane | 2.7.8.1, 2.7.8.2 | EPT1 [YHR123W] | 22345606
PE methyltransferase (1-18:0, 2-18:1), ER membrane | S-adenosyl-L-methionine + phosphatidylethanolamine (1-18:0, 2-18:1) => H+ + S-adenosyl-L-homocysteine + phosphatidyl-N-methylethanolamine (1-18:0, 2-18:1) | endoplasmic reticulum membrane | 2.1.1.17, 2.1.1.71 | CHO2 [YGR157W] or OPI3 [YJR073C] | 22345606
ethanolaminephosphotransferase (1-18:1, 2-18:1), ER membrane | diglyceride (1-18:1, 2-18:1) + CDP-ethanolamine => H+ + CMP + phosphatidylethanolamine (1-18:1, 2-18:1) | endoplasmic reticulum membrane | 2.7.8.1, 2.7.8.2 | EPT1 [YHR123W] | 22345606
PE methyltransferase (1-18:1, 2-18:1), ER membrane | S-adenosyl-L-methionine + phosphatidylethanolamine (1-18:1, 2-18:1) => H+ + S-adenosyl-L-homocysteine + phosphatidyl-N-methylethanolamine (1-18:1, 2-18:1) | endoplasmic reticulum membrane | 2.1.1.17, 2.1.1.71 | CHO2 [YGR157W] or OPI3 [YJR073C] | 22345606
phosphatidyl-N-methylethanolamine methyltransferase (1-18:1, 2-18:1), ER membrane | S-adenosyl-L-methionine + phosphatidyl-N-methylethanolamine (1-18:1, 2-18:1) => H+ + S-adenosyl-L-homocysteine + phosphatidyl-N,N-dimethylethanolamine (1-18:1, 2-18:1) | endoplasmic reticulum membrane | 2.1.1.17, 2.1.1.71 | OPI3 [YJR073C] | 22345606
phosphatidyl-N,N-dimethylethanolamine methyltransferase (1-18:1, 2-18:1), ER membrane | S-adenosyl-L-methionine + phosphatidyl-N,N-dimethylethanolamine (1-18:1, 2-18:1) => H+ + S-adenosyl-L-homocysteine + phosphatidylcholine (1-18:1, 2-18:1) | endoplasmic reticulum membrane | 2.1.1.17, 2.1.1.71 | OPI3 [YJR073C] | 22345606
cholinephosphotransferase (1-16:0, 2-16:1), ER membrane | diglyceride (1-16:0, 2-16:1) + CDP-choline => H+ + CMP + phosphatidylcholine (1-16:0, 2-16:1) | endoplasmic reticulum membrane | 2.7.8.1, 2.7.8.2 | EPT1 [YHR123W] or CPT1 [YNL130C] | 22345606
cholinephosphotransferase (1-16:1, 2-16:1), ER membrane | diglyceride (1-16:1, 2-16:1) + CDP-choline => H+ + CMP + phosphatidylcholine (1-16:1, 2-16:1) | endoplasmic reticulum membrane | 2.7.8.1, 2.7.8.2 | EPT1 [YHR123W] or CPT1 [YNL130C] | 22345606
cholinephosphotransferase (1-18:0, 2-16:1), ER membrane | diglyceride (1-18:0, 2-16:1) + CDP-choline => H+ + CMP + phosphatidylcholine (1-18:0, 2-16:1) | endoplasmic reticulum membrane | 2.7.8.1, 2.7.8.2 | EPT1 [YHR123W] or CPT1 [YNL130C] | 22345606
cholinephosphotransferase (1-18:1, 2-16:1), ER membrane | diglyceride (1-18:1, 2-16:1) + CDP-choline => H+ + CMP + phosphatidylcholine (1-18:1, 2-16:1) | endoplasmic reticulum membrane | 2.7.8.1, 2.7.8.2 | EPT1 [YHR123W] or CPT1 [YNL130C] | 22345606
cholinephosphotransferase (1-16:0, 2-18:1), ER membrane | diglyceride (1-16:0, 2-18:1) + CDP-choline => H+ + CMP + phosphatidylcholine (1-16:0, 2-18:1) | endoplasmic reticulum membrane | 2.7.8.1, 2.7.8.2 | EPT1 [YHR123W] or CPT1 [YNL130C] | 22345606
cholinephosphotransferase (1-16:1, 2-18:1), ER membrane | diglyceride (1-16:1, 2-18:1) + CDP-choline => H+ + CMP + phosphatidylcholine (1-16:1, 2-18:1) | endoplasmic reticulum membrane | 2.7.8.1, 2.7.8.2 | EPT1 [YHR123W] or CPT1 [YNL130C] | 22345606
cholinephosphotransferase (1-18:0, 2-18:1), ER membrane | diglyceride (1-18:0, 2-18:1) + CDP-choline => H+ + CMP + phosphatidylcholine (1-18:0, 2-18:1) | endoplasmic reticulum membrane | 2.7.8.1, 2.7.8.2 | EPT1 [YHR123W] or CPT1 [YNL130C] | 22345606
cholinephosphotransferase (1-18:1, 2-18:1), ER membrane | diglyceride (1-18:1, 2-18:1) + CDP-choline => H+ + CMP + phosphatidylcholine (1-18:1, 2-18:1) | endoplasmic reticulum membrane | 2.7.8.1, 2.7.8.2 | EPT1 [YHR123W] or CPT1 [YNL130C] | 22345606
CL synthase (1-16:1, 2-16:1, 3-16:1, 4-16:1), mitochondrial membrane | CDP-diacylglycerol (1-16:1, 2-16:1) + phosphatidylglycerol (1-16:1, 2-16:1) => 2 H+ + CMP + cardiolipin (1-16:1, 2-16:1, 3-16:1, 4-16:1) | mitochondrial membrane | 2.7.8.41 | CRD1 [YDL142C] | 22345606
CL synthase (1-16:1, 2-16:1, 3-18:0, 4-16:1), mitochondrial membrane | CDP-diacylglycerol (1-16:1, 2-16:1) + phosphatidylglycerol (1-18:0, 2-16:1) => 2 H+ + CMP + cardiolipin (1-16:1, 2-16:1, 3-18:0, 4-16:1) | mitochondrial membrane | 2.7.8.41 | CRD1 [YDL142C] | 22345606
CL synthase (1-16:1, 2-16:1, 3-18:1, 4-16:1), mitochondrial membrane | CDP-diacylglycerol (1-16:1, 2-16:1) + phosphatidylglycerol (1-18:1, 2-16:1) => 2 H+ + CMP + cardiolipin (1-16:1, 2-16:1, 3-18:1, 4-16:1) | mitochondrial membrane | 2.7.8.41 | CRD1 [YDL142C] | 22345606
CL synthase (1-16:1, 2-16:1, 3-16:0, 4-18:1), mitochondrial membrane | CDP-diacylglycerol (1-16:1, 2-16:1) + phosphatidylglycerol (1-16:0, 2-18:1) => 2 H+ + CMP + cardiolipin (1-16:1, 2-16:1, 3-16:0, 4-18:1) | mitochondrial membrane | 2.7.8.41 | CRD1 [YDL142C] | 22345606
CL synthase (1-16:1, 2-16:1, 3-16:1, 4-18:1), mitochondrial membrane | CDP-diacylglycerol (1-16:1, 2-16:1) + phosphatidylglycerol (1-16:1, 2-18:1) => 2 H+ + CMP + cardiolipin (1-16:1, 2-16:1, 3-16:1, 4-18:1) | mitochondrial membrane | 2.7.8.41 | CRD1 [YDL142C] | 22345606
CL synthase (1-18:0, 2-16:1, 3-16:1, 4-16:1), mitochondrial membrane | CDP-diacylglycerol (1-18:0, 2-16:1) + phosphatidylglycerol (1-16:1, 2-16:1) => 2 H+ + CMP + cardiolipin (1-18:0, 2-16:1, 3-16:1, 4-16:1) | mitochondrial membrane | 2.7.8.41 | CRD1 [YDL142C] | 22345606
CL synthase (1-18:0, 2-16:1, 3-18:0, 4-16:1), mitochondrial membrane | CDP-diacylglycerol (1-18:0, 2-16:1) + phosphatidylglycerol (1-18:0, 2-16:1) => 2 H+ + CMP + cardiolipin (1-18:0, 2-16:1, 3-18:0, 4-16:1) | mitochondrial membrane | 2.7.8.41 | CRD1 [YDL142C] | 22345606
CL synthase (1-18:0, 2-16:1, 3-18:1, 4-16:1), mitochondrial membrane | CDP-diacylglycerol (1-18:0, 2-16:1) + phosphatidylglycerol (1-18:1, 2-16:1) => 2 H+ + CMP + cardiolipin (1-18:0, 2-16:1, 3-18:1, 4-16:1) | mitochondrial membrane | 2.7.8.41 | CRD1 [YDL142C] | 22345606
CL synthase (1-18:0, 2-16:1, 3-16:0, 4-18:1), mitochondrial membrane | CDP-diacylglycerol (1-18:0, 2-16:1) + phosphatidylglycerol (1-16:0, 2-18:1) => 2 H+ + CMP + cardiolipin (1-18:0, 2-16:1, 3-16:0, 4-18:1) | mitochondrial membrane | 2.7.8.41 | CRD1 [YDL142C] | 22345606
CL synthase (1-18:0, 2-16:1, 3-16:1, 4-18:1), mitochondrial membrane | CDP-diacylglycerol (1-18:0, 2-16:1) + phosphatidylglycerol (1-16:1, 2-18:1) => 2 H+ + CMP + cardiolipin (1-18:0, 2-16:1, 3-16:1, 4-18:1) | mitochondrial membrane | 2.7.8.41 | CRD1 [YDL142C] | 22345606
CL synthase (1-18:1, 2-16:1, 3-16:1, 4-16:1), mitochondrial membrane | CDP-diacylglycerol (1-18:1, 2-16:1) + phosphatidylglycerol (1-16:1, 2-16:1) => 2 H+ + CMP + cardiolipin (1-18:1, 2-16:1, 3-16:1, 4-16:1) | mitochondrial membrane | 2.7.8.41 | CRD1 [YDL142C] | 22345606
CL synthase (1-18:1, 2-16:1, 3-18:0, 4-16:1), mitochondrial membrane | CDP-diacylglycerol (1-18:1, 2-16:1) + phosphatidylglycerol (1-18:0, 2-16:1) => 2 H+ + CMP + cardiolipin (1-18:1, 2-16:1, 3-18:0, 4-16:1) | mitochondrial membrane | 2.7.8.41 | CRD1 [YDL142C] | 22345606
CL synthase (1-18:1, 2-16:1, 3-18:1, 4-16:1), mitochondrial membrane | CDP-diacylglycerol (1-18:1, 2-16:1) + phosphatidylglycerol (1-18:1, 2-16:1) => 2 H+ + CMP + cardiolipin (1-18:1, 2-16:1, 3-18:1, 4-16:1) | mitochondrial membrane | 2.7.8.41 | CRD1 [YDL142C] | 22345606
CL synthase (1-18:1, 2-16:1, 3-16:0, 4-18:1), mitochondrial membrane | CDP-diacylglycerol (1-18:1, 2-16:1) + phosphatidylglycerol (1-16:0, 2-18:1) => 2 H+ + CMP + cardiolipin (1-18:1, 2-16:1, 3-16:0, 4-18:1) | mitochondrial membrane | 2.7.8.41 | CRD1 [YDL142C] | 22345606
CL synthase (1-18:1, 2-16:1, 3-16:1, 4-18:1), mitochondrial membrane | CDP-diacylglycerol (1-18:1, 2-16:1) + phosphatidylglycerol (1-16:1, 2-18:1) => 2 H+ + CMP + cardiolipin (1-18:1, 2-16:1, 3-16:1, 4-18:1) | mitochondrial membrane | 2.7.8.41 | CRD1 [YDL142C] | 22345606
CL synthase (1-16:1, 2-18:1, 3-16:1, 4-16:1), mitochondrial membrane | CDP-diacylglycerol (1-16:1, 2-18:1) + phosphatidylglycerol (1-16:1, 2-16:1) => 2 H+ + CMP + cardiolipin (1-16:1, 2-18:1, 3-16:1, 4-16:1) | mitochondrial membrane | 2.7.8.41 | CRD1 [YDL142C] | 22345606
CL synthase (1-16:1, 2-18:1, 3-18:0, 4-16:1), mitochondrial membrane | CDP-diacylglycerol (1-16:1, 2-18:1) + phosphatidylglycerol (1-18:0, 2-16:1) => 2 H+ + CMP + cardiolipin (1-16:1, 2-18:1, 3-18:0, 4-16:1) | mitochondrial membrane | 2.7.8.41 | CRD1 [YDL142C] | 22345606
CL synthase (1-16:1, 2-18:1, 3-18:1, 4-16:1), mitochondrial membrane | CDP-diacylglycerol (1-16:1, 2-18:1) + phosphatidylglycerol (1-18:1, 2-16:1) => 2 H+ + CMP + cardiolipin (1-16:1, 2-18:1, 3-18:1, 4-16:1) | mitochondrial membrane | 2.7.8.41 | CRD1 [YDL142C] | 22345606
CL synthase (1-16:1, 2-18:1, 3-16:0, 4-18:1), mitochondrial membrane | CDP-diacylglycerol (1-16:1, 2-18:1) + phosphatidylglycerol (1-16:0, 2-18:1) => 2 H+ + CMP + cardiolipin (1-16:1, 2-18:1, 3-16:0, 4-18:1) | mitochondrial membrane | 2.7.8.41 | CRD1 [YDL142C] | 22345606
CL synthase (1-16:1, 2-18:1, 3-16:1, 4-18:1), mitochondrial membrane | CDP-diacylglycerol (1-16:1, 2-18:1) + phosphatidylglycerol (1-16:1, 2-18:1) => 2 H+ + CMP + cardiolipin (1-16:1, 2-18:1, 3-16:1, 4-18:1) | mitochondrial membrane | 2.7.8.41 | CRD1 [YDL142C] | 22345606
PC phospholipase B (1-16:0, 2-16:1), cell envelope | phosphatidylcholine (1-16:0, 2-16:1) + H2O => H+ + 1-acylglycerophosphocholine (16:0) + palmitoleate | cell envelope | 3.1.1.5 | PLB1 [YMR008C] | 22345606
LPC phospholipase B (16:0), cell envelope | H2O + 1-acylglycerophosphocholine (16:0) => H+ + sn-glycero-3-phosphocholine + palmitate | cell envelope | 3.1.1.5 | PLB1 [YMR008C] | 22345606
PC phospholipase B (1-16:1, 2-16:1), cell envelope | H2O + phosphatidylcholine (1-16:1, 2-16:1) => H+ + palmitoleate + 1-acylglycerophosphocholine (16:1) | cell envelope | 3.1.1.5 | PLB1 [YMR008C] | 22345606
LPC phospholipase B (16:1), cell envelope | H2O + 1-acylglycerophosphocholine (16:1) => H+ + sn-glycero-3-phosphocholine + palmitoleate | cell envelope | 3.1.1.5 | PLB1 [YMR008C] | 22345606
PC phospholipase B (1-18:0, 2-16:1), cell envelope | H2O + phosphatidylcholine (1-18:0, 2-16:1) => H+ + palmitoleate + 1-acylglycerophosphocholine (18:0) | cell envelope | 3.1.1.5 | PLB1 [YMR008C] | 22345606
LPC phospholipase B (18:0), cell envelope | H2O + 1-acylglycerophosphocholine (18:0) => H+ + sn-glycero-3-phosphocholine + stearate | cell envelope | 3.1.1.5 | PLB1 [YMR008C] | 22345606
PC phospholipase B (1-18:1, 2-16:1), cell envelope | H2O + phosphatidylcholine (1-18:1, 2-16:1) => H+ + palmitoleate + 1-acylglycerophosphocholine (18:1) | cell envelope | 3.1.1.5 | PLB1 [YMR008C] | 22345606
LPC phospholipase B (18:1), cell envelope | H2O + 1-acylglycerophosphocholine (18:1) => H+ + sn-glycero-3-phosphocholine + oleate | cell envelope | 3.1.1.5 | PLB1 [YMR008C] | 22345606
PC phospholipase B (1-16:0, 2-18:1), cell envelope | H2O + phosphatidylcholine (1-16:0, 2-18:1) => H+ + 1-acylglycerophosphocholine (16:0) + oleate | cell envelope | 3.1.1.5 | PLB1 [YMR008C] | 22345606
PC phospholipase B (1-16:1, 2-18:1), cell envelope | H2O + phosphatidylcholine (1-16:1, 2-18:1) => H+ + 1-acylglycerophosphocholine (16:1) + oleate | cell envelope | 3.1.1.5 | PLB1 [YMR008C] | 22345606
PC phospholipase B (1-18:0, 2-18:1), cell envelope | H2O + phosphatidylcholine (1-18:0, 2-18:1) => H+ + 1-acylglycerophosphocholine (18:0) + oleate | cell envelope | 3.1.1.5 | PLB1 [YMR008C] | 22345606
PC phospholipase B (1-18:1, 2-18:1), cell envelope | H2O + phosphatidylcholine (1-18:1, 2-18:1) => H+ + 1-acylglycerophosphocholine (18:1) + oleate | cell envelope | 3.1.1.5 | PLB1 [YMR008C] | 22345606
PE phospholipase B (1-16:0, 2-16:1), cell envelope | H2O + phosphatidylethanolamine (1-16:0, 2-16:1) => H+ + palmitoleate + 1-acylglycerophosphoethanolamine (16:0) | cell envelope | 3.1.1.5 | PLB2 [YMR006C] or PLB1 [YMR008C] | 22345606
LPE phospholipase B (16:0), cell envelope | H2O + 1-acylglycerophosphoethanolamine (16:0) => H+ + palmitate + sn-glycero-3-phosphoethanolamine | cell envelope | 3.1.1.5 | PLB2 [YMR006C] or PLB1 [YMR008C] | 22345606
PE phospholipase B (1-16:1, 2-16:1), cell envelope | H2O + phosphatidylethanolamine (1-16:1, 2-16:1) => H+ + palmitoleate + 1-acylglycerophosphoethanolamine (16:1) | cell envelope | 3.1.1.5 | PLB2 [YMR006C] or PLB1 [YMR008C] | 22345606
LPE phospholipase B (16:1), cell envelope | H2O + 1-acylglycerophosphoethanolamine (16:1) => H+ + palmitoleate + sn-glycero-3-phosphoethanolamine | cell envelope | 3.1.1.5 | PLB2 [YMR006C] or PLB1 [YMR008C] | 22345606
PE phospholipase B (1-18:0, 2-16:1), cell envelope | H2O + phosphatidylethanolamine (1-18:0, 2-16:1) => H+ + palmitoleate + 1-acylglycerophosphoethanolamine (18:0) | cell envelope | 3.1.1.5 | PLB2 [YMR006C] or PLB1 [YMR008C] | 22345606
LPE phospholipase B (18:0), cell envelope | H2O + 1-acylglycerophosphoethanolamine (18:0) => H+ + stearate + sn-glycero-3-phosphoethanolamine | cell envelope | 3.1.1.5 | PLB2 [YMR006C] or PLB1 [YMR008C] | 22345606
PE phospholipase B (1-18:1, 2-16:1), cell envelope | H2O + phosphatidylethanolamine (1-18:1, 2-16:1) => H+ + palmitoleate + 1-acylglycerophosphoethanolamine (18:1) | cell envelope | 3.1.1.5 | PLB2 [YMR006C] or PLB1 [YMR008C] | 22345606
LPE phospholipase B (18:1), cell envelope | H2O + 1-acylglycerophosphoethanolamine (18:1) => H+ + oleate + sn-glycero-3-phosphoethanolamine | cell envelope | 3.1.1.5 | PLB2 [YMR006C] or PLB1 [YMR008C] | 22345606
PE phospholipase B (1-16:0, 2-18:1), cell envelope | H2O + phosphatidylethanolamine (1-16:0, 2-18:1) => H+ + oleate + 1-acylglycerophosphoethanolamine (16:0) | cell envelope | 3.1.1.5 | PLB2 [YMR006C] or PLB1 [YMR008C] | 22345606
PE phospholipase B (1-16:1, 2-18:1), cell envelope | H2O + phosphatidylethanolamine (1-16:1, 2-18:1) => H+ + oleate + 1-acylglycerophosphoethanolamine (16:1) | cell envelope | 3.1.1.5 | PLB2 [YMR006C] or PLB1 [YMR008C] | 22345606
PE phospholipase B (1-18:0, 2-18:1), cell envelope | H2O + phosphatidylethanolamine (1-18:0, 2-18:1) => H+ + oleate + 1-acylglycerophosphoethanolamine (18:0) | cell envelope | 3.1.1.5 | PLB2 [YMR006C] or PLB1 [YMR008C] | 22345606
PE phospholipase B (1-18:1, 2-18:1), cell envelope | H2O + phosphatidylethanolamine (1-18:1, 2-18:1) => H+ + oleate + 1-acylglycerophosphoethanolamine (18:1) | cell envelope | 3.1.1.5 | PLB2 [YMR006C] or PLB1 [YMR008C] | 22345606
PS phospholipase B (1-16:0, 2-16:1), cell envelope | H2O + phosphatidyl-L-serine (1-16:0, 2-16:1) => H+ + palmitoleate + 1-acylglycerophosphoserine (16:0) | cell envelope | 3.1.1.5 | PLB2 [YMR006C] or PLB3 [YOL011W] | 22345606
LPS phospholipase B (16:0), cell envelope | H2O + 1-acylglycerophosphoserine (16:0) => H+ + palmitate + sn-glycero-3-phosphoserine | cell envelope | 3.1.1.5 | PLB2 [YMR006C] or PLB3 [YOL011W] | 22345606
PS phospholipase B (1-16:1, 2-16:1), cell envelope | H2O + phosphatidyl-L-serine (1-16:1, 2-16:1) => H+ + palmitoleate + 1-acylglycerophosphoserine (16:1) | cell envelope | 3.1.1.5 | PLB2 [YMR006C] or PLB3 [YOL011W] | 22345606
LPS phospholipase B (16:1), cell envelope | H2O + 1-acylglycerophosphoserine (16:1) => H+ + palmitoleate + sn-glycero-3-phosphoserine | cell envelope | 3.1.1.5 | PLB2 [YMR006C] or PLB3 [YOL011W] | 22345606
PS phospholipase B (1-18:0, 2-16:1), cell envelope | H2O + phosphatidyl-L-serine (1-18:0, 2-16:1) => H+ + palmitoleate + 1-acylglycerophosphoserine (18:0) | cell envelope | 3.1.1.5 | PLB2 [YMR006C] or PLB3 [YOL011W] | 22345606
LPS phospholipase B (18:0), cell envelope | H2O + 1-acylglycerophosphoserine (18:0) => H+ + stearate + sn-glycero-3-phosphoserine | cell envelope | 3.1.1.5 | PLB2 [YMR006C] or PLB3 [YOL011W] | 22345606
PS phospholipase B (1-18:1, 2-16:1), cell envelope | H2O + phosphatidyl-L-serine (1-18:1, 2-16:1) => H+ + palmitoleate + 1-acylglycerophosphoserine (18:1) | cell envelope | 3.1.1.5 | PLB2 [YMR006C] or PLB3 [YOL011W] | 22345606
LPS phospholipase B (18:1), cell envelope | H2O + 1-acylglycerophosphoserine (18:1) => H+ + oleate + sn-glycero-3-phosphoserine | cell envelope | 3.1.1.5 | PLB2 [YMR006C] or PLB3 [YOL011W] | 22345606
PS phospholipase B (1-16:0, 2-18:1), cell envelope | H2O + phosphatidyl-L-serine (1-16:0, 2-18:1) => H+ + oleate + 1-acylglycerophosphoserine (16:0) | cell envelope | 3.1.1.5 | PLB2 [YMR006C] or PLB3 [YOL011W] | 22345606
PS phospholipase B (1-16:1, 2-18:1), cell envelope | H2O + phosphatidyl-L-serine (1-16:1, 2-18:1) => H+ + oleate + 1-acylglycerophosphoserine (16:1) | cell envelope | 3.1.1.5 | PLB2 [YMR006C] or PLB3 [YOL011W] | 22345606
PS phospholipase B (1-18:0, 2-18:1), cell envelope | H2O + phosphatidyl-L-serine (1-18:0, 2-18:1) => H+ + oleate + 1-acylglycerophosphoserine (18:0) | cell envelope | 3.1.1.5 | PLB2 [YMR006C] or PLB3 [YOL011W] | 22345606
PS phospholipase B (1-18:1, 2-18:1), cell envelope | H2O + phosphatidyl-L-serine (1-18:1, 2-18:1) => H+ + oleate + 1-acylglycerophosphoserine (18:1) | cell envelope | 3.1.1.5 | PLB2 [YMR006C] or PLB3 [YOL011W] | 22345606
PI phospholipase B (1-16:0, 2-16:1), cell envelope | 1-phosphatidyl-1D-myo-inositol (1-16:0, 2-16:1) + H2O => H+ + palmitoleate + 1-acylglycerophosphoinositol (16:0) | cell envelope | 3.1.1.5 | PLB3 [YOL011W] | 22345606
LPI phospholipase B (16:0), cell envelope | H2O + 1-acylglycerophosphoinositol (16:0) => 2 H+ + palmitate + 1-(sn-glycero-3-phospho)-1D-myo-inositol | cell envelope | 3.1.1.5 | PLB3 [YOL011W] | 22345606
PI phospholipase B (1-16:1, 2-16:1), cell envelope | 1-phosphatidyl-1D-myo-inositol (1-16:1, 2-16:1) + H2O => H+ + palmitoleate + 1-acylglycerophosphoinositol (16:1) | cell envelope | 3.1.1.5 | PLB3 [YOL011W] | 22345606
LPI phospholipase B (16:1), cell envelope | H2O + 1-acylglycerophosphoinositol (16:1) => 2 H+ + palmitoleate + 1-(sn-glycero-3-phospho)-1D-myo-inositol | cell envelope | 3.1.1.5 | PLB3 [YOL011W] | 22345606
PI phospholipase B (1-18:0, 2-16:1), cell envelope | 1-phosphatidyl-1D-myo-inositol (1-18:0, 2-16:1) + H2O => H+ + palmitoleate + 1-acylglycerophosphoinositol (18:0) | cell envelope | 3.1.1.5 | PLB3 [YOL011W] | 22345606
LPI phospholipase B (18:0), cell envelope | H2O + 1-acylglycerophosphoinositol (18:0) => 2 H+ + stearate + 1-(sn-glycero-3-phospho)-1D-myo-inositol | cell envelope | 3.1.1.5 | PLB3 [YOL011W] | 22345606
PI phospholipase B (1-18:1, 2-16:1), cell envelope | 1-phosphatidyl-1D-myo-inositol (1-18:1, 2-16:1) + H2O => H+ + palmitoleate + 1-acylglycerophosphoinositol (18:1) | cell envelope | 3.1.1.5 | PLB3 [YOL011W] | 22345606
LPI phospholipase B (18:1), cell envelope | H2O + 1-acylglycerophosphoinositol (18:1) => 2 H+ + oleate + 1-(sn-glycero-3-phospho)-1D-myo-inositol | cell envelope | 3.1.1.5 | PLB3 [YOL011W] | 22345606
PI phospholipase B (1-16:0, 2-18:1), cell envelope | 1-phosphatidyl-1D-myo-inositol (1-16:0, 2-18:1) + H2O => H+ + oleate + 1-acylglycerophosphoinositol (16:0) | cell envelope | 3.1.1.5 | PLB3 [YOL011W] | 22345606
PI phospholipase B (1-16:1, 2-18:1), cell envelope | 1-phosphatidyl-1D-myo-inositol (1-16:1, 2-18:1) + H2O => H+ + oleate + 1-acylglycerophosphoinositol (16:1) | cell envelope | 3.1.1.5 | PLB3 [YOL011W] | 22345606
PI phospholipase B (1-18:0, 2-18:1), cell envelope | 1-phosphatidyl-1D-myo-inositol (1-18:0, 2-18:1) + H2O => H+ + oleate + 1-acylglycerophosphoinositol (18:0) | cell envelope | 3.1.1.5 | PLB3 [YOL011W] | 22345606
PI phospholipase B (1-18:1, 2-18:1), cell envelope | 1-phosphatidyl-1D-myo-inositol (1-18:1, 2-18:1) + H2O => H+ + oleate + 1-acylglycerophosphoinositol (18:1) | cell envelope | 3.1.1.5 | PLB3 [YOL011W] | 22345606
PG phospholipase C (1-16:1, 2-16:1), mitochondrial membrane | H2O + phosphatidylglycerol (1-16:1, 2-16:1) => 2 H+ + glycerol 3-phosphate + diglyceride (1-16:1, 2-16:1) | mitochondrial membrane | 3.1.4.- | PGC1 [YPL206C] | 22345606
PG phospholipase C (1-18:0, 2-16:1), mitochondrial membrane | H2O + phosphatidylglycerol (1-18:0, 2-16:1) => 2 H+ + glycerol 3-phosphate + diglyceride (1-18:0, 2-16:1) | mitochondrial membrane | 3.1.4.- | PGC1 [YPL206C] | 22345606
PG phospholipase C (1-18:1, 2-16:1), mitochondrial membrane | H2O + phosphatidylglycerol (1-18:1, 2-16:1) => 2 H+ + glycerol 3-phosphate + diglyceride (1-18:1, 2-16:1) | mitochondrial membrane | 3.1.4.- | PGC1 [YPL206C] | 22345606
PG phospholipase C (1-16:0, 2-18:1), mitochondrial membrane | H2O + phosphatidylglycerol (1-16:0, 2-18:1) => 2 H+ + glycerol 3-phosphate + diglyceride (1-16:0, 2-18:1) | mitochondrial membrane | 3.1.4.- | PGC1 [YPL206C] | 22345606
PG phospholipase C (1-16:1, 2-18:1), mitochondrial membrane | H2O + phosphatidylglycerol (1-16:1, 2-18:1) => 2 H+ + glycerol 3-phosphate + diglyceride (1-16:1, 2-18:1) | mitochondrial membrane | 3.1.4.- | PGC1 [YPL206C] | 22345606
PC phospholipase D (1-16:1, 2-18:1), cell envelope | H+ + H2O + phosphatidylcholine (1-16:1, 2-18:1) => choline + phosphatidate (1-16:1, 2-18:1) | cell envelope | 3.1.4.4 | SPO14 [YKR031C] | 22345606

Subsystem: Glycerophospholipid metabolism